L-lysine biosynthesis VI in an organism or community that the file does not name
Subsystem of GCA_002925905.1 (dienerlab/2026_strain_course), a genome-scale metabolic model of an organism or community that the file does not name. It holds 8 reactions and 10 genes.

1. ATP:L-aspartate 4-phosphotransferase (rxn00337_c0), EC 2.7.2.4
   ATP + L-Aspartate ⇌ ADP + 4-Phospho-L-aspartate  (cytosol)
   Genes: PRDB01000001_1_354 or PRDB01000001_1_520 or PRDB01000001_1_951

2. L-Aspartate-4-semialdehyde:NADP+ oxidoreductase (phosphorylating) (rxn01643_c0), EC 1.2.1.11
   Phosphate + NADP + L-Aspartate4-semialdehyde ⇌ H+ + NADPH + 4-Phospho-L-aspartate  (cytosol)
   Genes: PRDB01000002_1_36 or PRDB01000004_1_427 or PRDB01000009_1_50

3. L-Aspartate-4-semialdehyde hydro-lyase (adding pyruvate and cyclizing) (rxn01644_c0), EC 4.3.3.7
   Pyruvate + L-Aspartate4-semialdehyde → H2O + H+ + (2S,4S)-4-Hydroxy-2,3,4,5-tetrahydrodipicolinate  (cytosol)
   Genes: PRDB01000014_1_130

4. 2,3,4,5-Tetrahydrodipicolinate:NAD+ oxidoreductase (rxn02928_c0), EC 1.17.1.8
   H+ + NADH + (2S,4S)-4-Hydroxy-2,3,4,5-tetrahydrodipicolinate → H2O + NAD + tetrahydrodipicolinate  (cytosol)
   Genes: PRDB01000001_1_999

5. LL-2,6-diaminoheptanedioate:2-oxoglutarate aminotransferase (rxn07441_c0), EC 2.6.1.83
   2-Oxoglutarate + LL-2,6-Diaminopimelate ⇌ H2O + H+ + L-Glutamate + tetrahydrodipicolinate  (cytosol)

6. 2,3,4,5-Tetrahydrodipicolinate:NADP+ oxidoreductase (rxn02929_c0), EC 1.17.1.8
   H+ + NADPH + (2S,4S)-4-Hydroxy-2,3,4,5-tetrahydrodipicolinate → H2O + NADP + tetrahydrodipicolinate  (cytosol)
   Genes: PRDB01000001_1_999

7. LL-2,6-Diaminoheptanedioate 2-epimerase (rxn01974_c0), EC 5.1.1.7
   LL-2,6-Diaminopimelate ⇌ meso-2,6-Diaminopimelate  (cytosol)
   Genes: PRDB01000001_1_421

8. meso-2,6-diaminoheptanedioate carboxy-lyase (L-lysine-forming) (rxn00313_c0), EC 4.1.1.20
   H+ + meso-2,6-Diaminopimelate → CO2 + L-Lysine  (cytosol)
   Genes: PRDB01000015_1_113

Genes: PRDB01000015_1_113, PRDB01000001_1_354, PRDB01000001_1_520, PRDB01000001_1_951, PRDB01000002_1_36, PRDB01000004_1_427, PRDB01000009_1_50, PRDB01000014_1_130, PRDB01000001_1_421, PRDB01000001_1_999